One subsystem of AGORA 1.03 Bacteroides sp. 4_3_47FAA, a genome-scale metabolic model of Bacteroides sp. 4_3_47FAA: 12 reactions and 8 genes.

1. 5aizc decarboxylase
   5-amino-1-(5-phospho-D-ribosyl)imidazole-4-carboxylate + H+ -> 5-amino-1-(5-phospho-D-ribosyl)imidazole + CO2  (cytosol)
   Genes: 457394.3.peg.20

2. R06605 (unclear reaction, KEGG)
   5-Hydroxy-2-oxo-4-ureido-2,5-dihydro-1H-imidazole-5-carboxylate + H+ -> (R)-Allantoin + CO2  (cytosol)

3. 2-oxo-4-hydroxy-4-carboxy-5-ureidoimidazoline decarboxylase
   5-Hydroxy-2-oxo-4-ureido-2,5-dihydro-1H-imidazole-5-carboxylate + H+ -> Allantoin + CO2  (cytosol)

4. RE3352C
   5-Hydroxyisourate + H2O <-> Allantoin + CO2  (cytosol)

5. 5-Nucleotidase (IMP), EC 3.1.3.5, 3.1.3.99
   H2O + IMP -> Inosine + phosphate  (cytosol)
   Genes: (457394.3.peg.1546 and 457394.3.peg.1547) or 457394.3.peg.3049

6. Purine-Nucleoside Phosphorylase (Inosine), EC 2.4.2.1, 2.4.2.15
   Inosine + phosphate <-> Hypoxanthine + alpha-D-Ribose 1-phosphate  (cytosol)
   Genes: 457394.3.peg.2193 or 457394.3.peg.2846

7. Purine-Nucleoside Phosphorylase (Deoxyinosine), EC 2.4.2.1, 2.4.2.4
   Deoxyinosine + phosphate <-> 2-Deoxy-D-ribose 1-phosphate + Hypoxanthine  (cytosol)
   Genes: 457394.3.peg.2193 or 457394.3.peg.2846

8. Purine-Nucleoside Phosphorylase (Deoxyadenosine), EC 2.4.2.1
   2-deoxyadenosine + phosphate <-> 2-Deoxy-D-ribose 1-phosphate + Adenine  (cytosol)
   Genes: 457394.3.peg.2193 or 457394.3.peg.2846

9. Purine-Nucleoside Phosphorylase (Deoxyguanosine), EC 2.4.2.1, 2.4.2.4
   Deoxyguanosine + phosphate <-> 2-Deoxy-D-ribose 1-phosphate + Guanine  (cytosol)
   Genes: 457394.3.peg.2193 or 457394.3.peg.2846

10. Guanine Deaminase, EC 3.5.4.3
   Guanine + H2O + H+ -> Ammonium + Xanthine  (cytosol)
   Genes: 457394.3.peg.2107

11. xanthine phosphoribosyltransferase, EC 2.4.2.22, 2.4.2.8
   5-Phospho-alpha-D-ribose 1-diphosphate + Xanthine -> Diphosphate + Xanthosine 5-phosphate  (cytosol)
   Genes: 457394.3.peg.2516

12. Purine-Nucleoside Phosphorylase (Guanosine), EC 2.4.2.1, 2.4.2.15
   Guanosine + phosphate <-> Guanine + alpha-D-Ribose 1-phosphate  (cytosol)
   Genes: 457394.3.peg.2193 or 457394.3.peg.2846

Genes: 457394.3.peg.20, 457394.3.peg.2107, 457394.3.peg.1546, 457394.3.peg.1547, 457394.3.peg.3049, 457394.3.peg.2193, 457394.3.peg.2846, 457394.3.peg.2516

Subsystem: Purine catabolism